AGORA 1.03 Enterococcus caccae ATCC BAA-1240: Ubiquinone and other terpenoid-quinone biosynthesis
Organism: Enterococcus caccae ATCC BAA-1240
20 reactions and 10 genes.

reaction | equation | compartment | EC | gene rule | PMID
HBZOPT: Hydroxybenzoate octaprenyltransferase | 4-hydroxybenzoate + all-trans-Octaprenyl diphosphate -> 3-Octaprenyl-4-hydroxybenzoate + Diphosphate | cytosol | 2.5.1.39 | unknown gene | -
OPHBDC: Octaprenyl-hydroxybenzoate decarboxylase | 3-Octaprenyl-4-hydroxybenzoate + H+ -> 2-Octaprenylphenol + CO2 | cytosol | 4.1.1.98 | unknown gene | -
OPHHX3: 2-Octaprenylphenol hydroxylase (anaerobic) | 2-Octaprenylphenol + 2 ATP + 3 H2O + NAD+ -> 2-Octaprenyl-6-hydroxyphenol + 2 ADP + 3 H+ + NADH + 2 phosphate | cytosol | - | - | -
OHPHM: 2-octaprenyl-6-hydroxyphenol methylase | 2-Octaprenyl-6-hydroxyphenol + S-Adenosyl-L-methionine -> 2-Octaprenyl-6-methoxyphenol + S-Adenosyl-L-homocysteine + H+ | cytosol | 2.1.1.222 | unknown gene | -
OMPHHX3: 2-octaprenyl-6-methoxyphenol hydroxylase (anaerobic) | 2-Octaprenyl-6-methoxyphenol + 2 ATP + 3 H2O + NAD+ -> 2-Octaprenyl-6-methoxy-1,4-benzoquinol + 2 ADP + 3 H+ + NADH + 2 phosphate | cytosol | - | - | -
OMBZLM: 2-Octaprenyl-6-methoxy-benzoquinol methylase | 2-Octaprenyl-6-methoxy-1,4-benzoquinol + S-Adenosyl-L-methionine -> 2-Octaprenyl-3-methyl-6-methoxy- 1,4-benzoquinol + S-Adenosyl-L-homocysteine + H+ | cytosol | 2.1.1.201 | - | -
OMMBLHX3: 2-Octaprenyl-3-methyl-6-methoxy-1,4-benzoquinol hydroxylase (anaerobic) | 2-Octaprenyl-3-methyl-6-methoxy- 1,4-benzoquinol + 2 ATP + 3 H2O + NAD+ -> 2-Octaprenyl-3-methyl-5-hydroxy-6-methoxy-1,4-benzoquinol + 2 ADP + 3 H+ + NADH + 2 phosphate | cytosol | - | - | -
DMQMT: 3-Dimethylubiquinonol 3-methyltransferase | 2-Octaprenyl-3-methyl-5-hydroxy-6-methoxy-1,4-benzoquinol + S-Adenosyl-L-methionine -> S-Adenosyl-L-homocysteine + H+ + Ubiquinol-8 | cytosol | 2.1.1.64 | - | -
AMMQT8r: S-adenosylmethione:2-demthylmenaquinone methyltransferase (menaquinone 8) | 2-Demethylmenaquinone 8 + S-Adenosyl-L-methionine <-> S-Adenosyl-L-homocysteine + H+ + Menaquinone 8 | cytosol | - | g.30368.CDS.2655 | -
PHYQS: 2-heptaprenyl-1,4-naphthoquinone methyltransferase (EC 2.1.1.163) | S-Adenosyl-L-methionine + Demethylphylloquinone <-> S-Adenosyl-L-homocysteine + H+ + phylloquinone | cytosol | - | g.30368.CDS.2655 | -
ICHORS: isochorismate synthase | chorismate <-> Isochorismate | cytosol | 5.4.4.2 | 1158612.3.peg.73 | -
SEPHCHS: 2-succinyl-5-enolpyruvyl-6-hydroxy-3-cyclohexene-1-carboxylic-acid synthase | 2-Oxoglutarate + H+ + Isochorismate -> 2-Succinyl-5-enolpyruvyl-6-hydroxy-3-cyclohexene-1-carboxylate + CO2 | cytosol | - | 1158612.3.peg.74 | -
SHCHCS3: 2-succinyl-6-hydroxy-2,4-cyclohexadiene-1-carboxylate synthase | 2-Succinyl-5-enolpyruvyl-6-hydroxy-3-cyclohexene-1-carboxylate -> 2-Succinyl-6-hydroxy-2,4-cyclohexadiene-1-carboxylate + pyruvate | cytosol | 4.2.99.20 | 1158612.3.peg.75 | -
SUCBZS: O-succinylbenzoate-CoA synthase | 2-Succinyl-6-hydroxy-2,4-cyclohexadiene-1-carboxylate -> H2O + o-Succinylbenzoate | cytosol | 4.2.1.113 | 1158612.3.peg.76 | -
SUCBZL: o-succinylbenzoate-CoA ligase | ATP + CoA + o-Succinylbenzoate -> AMP + Diphosphate + O-Succinylbenzoyl-CoA | cytosol | 6.2.1.26 | 1158612.3.peg.72 | -
DHNAS: 1,4-dihydroxy-2-naphthoyl-CoA synthase | H+ + O-Succinylbenzoyl-CoA -> 1,4-Dihydroxy-2-naphthoyl-CoA + H2O | cytosol | - | 1158612.3.peg.71 | -
NPHS: naphthoate synthase | O-Succinylbenzoyl-CoA -> CoA + 1,4-Dihydroxy-2-naphthoate | cytosol | 4.1.3.36 | g.30368.CDS.2103 | -
DHNAOPT: 1,4-dihydroxy-2-naphthoate octaprenyltransferase (EC 2.5.1.74) | 1,4-Dihydroxy-2-naphthoate + Phytyl diphosphate <-> CO2 + Demethylphylloquinone + H+ + Diphosphate | cytosol | - | g.30368.CDS.1383 | -
DHNAOT: 1,4-dihydroxy-2-naphthoate octaprenyltransferase | 1,4-Dihydroxy-2-naphthoate + all-trans-Octaprenyl diphosphate -> 2-Demethylmenaquinone 8 + CO2 + H+ + Diphosphate | cytosol | - | 1158612.3.peg.1224 | -
DHNAOT4: 1,4-dihydroxy-2-naphthoate octaprenyltransferase | 1,4-Dihydroxy-2-naphthoate + H+ + all-trans-Octaprenyl diphosphate -> 2-Demethylmenaquinol 8 + CO2 + Diphosphate | cytosol | 2.5.1.74 | g.30368.CDS.1383 | -